One subsystem of AGORA2 Bacillus cereus Rock3 42, a genome-scale metabolic model of Bacillus cereus Rock3 42, version 2.01: 10 reactions and 24 genes.

1. 3-Hydroxyisobutyryl-Coenzyme A Hydrolase, EC 3.1.2.4
   3-hydroxypropanoyl-CoA(4-) + H2O -> 3-hydroxypropionate + CoA + H+  (cytosol)
   Genes: WP_000134905.1 or BCERE0021_RS11300

2. Aminobutyraldehyde Dehydrogenase, EC 1.2.1.-, 1.2.1.19, 1.2.1.3
   4-Aminobutanal + H2O + NAD+ -> 4-Aminobutanoate + 2 H+ + NADH  (cytosol)
   Genes: (BCERE0021_RS06175 or WP_000716439.1 or BCERE0021_RS16900 or WP_000116800.1 or WP_000080288.1) or (BCERE0021_RS18210 or WP_000414849.1 or BCERE0021_RS11380 or WP_001290628.1)

3. 4-Aminobutyraldehyde:nad[c]+ oxidoreductase, EC 1.2.1.3
   4-Aminobutanal + H2O + NADP+ <-> 4-Aminobutanoate + 2 H+ + NADPH  (cytosol)
   Genes: BCERE0021_RS16900 or WP_000716439.1 or BCERE0021_RS06175 or WP_000116800.1 or WP_000080288.1

4. Aspartate 1-Decarboxylase, EC 4.1.1.11, 4.1.1.15
   L-aspartate + H+ -> beta-alanine + CO2  (cytosol)
   Genes: 526985.3.3366.peg

5. B-alanine-pyruvate aminotransferase, EC 2.6.1.18
   beta-alanine + Pyruvate <-> L-alanine + 3-oxopropanoate  (cytosol)
   Genes: WP_000648357.1 or WP_002055202.1

6. beta-Alanyl-N(pai)-methyl-L-histidine hydrolase
   Anserine + H2O <-> 3-Methylhistidine + beta-alanine  (cytosol)
   Genes: WP_000411046.1

7. N-(D-1-carboxyethyl)-beta-alanine:NAD+ oxidoreductase(beta-alanine-forming)
   beta-Alanopine + H2O + NAD+ <-> beta-alanine + H+ + NADH + Pyruvate  (cytosol)
   Genes: BCERE0021_RS10580 or WP_000637198.1 or BCERE0021_RS03090

8. N-Acetyl-beta-alanine amidohydrolase
   H2O + N-Acetyl-beta-alanine <-> Acetate + beta-alanine  (cytosol)
   Genes: BCERE0021_RS19560 or WP_001983978.1

9. beta-Alanyl-CoA cmmonia-lyase
   beta-Alanyl-CoA <-> H+ + Ammonium + acryloyl-CoA(4-)  (cytosol)
   Genes: WP_000814004.1 or BCERE0021_RS16925 or BCERE0021_RS22570 or WP_000041270.1

10. Beta-Aminopropion Aldehyde:NAD+ Oxidoreductase
   beta-Aminopropion aldehyde + H2O + NAD+ -> beta-alanine + 2 H+ + NADH  (cytosol)
   Genes: WP_000116800.1 or WP_000080288.1 or BCERE0021_RS06175 or WP_000716439.1 or BCERE0021_RS16900

Genes: WP_000134905.1, BCERE0021_RS11300, BCERE0021_RS06175, WP_000716439.1, BCERE0021_RS16900, WP_000116800.1, WP_000080288.1, BCERE0021_RS18210, WP_000414849.1, BCERE0021_RS11380, WP_001290628.1, WP_000648357.1, WP_002055202.1, 526985.3.3366.peg, WP_000814004.1, BCERE0021_RS16925, BCERE0021_RS22570, WP_000041270.1, WP_000411046.1, BCERE0021_RS10580, WP_000637198.1, BCERE0021_RS03090, BCERE0021_RS19560, WP_001983978.1

Subsystem: Beta-alanine metabolism